One subsystem of 1496.5990.PATRIC.KEGGprot.bhi (csbl/cdifficile_diet_interactions), a genome-scale metabolic model of an organism or community that the file does not name: 8 reactions and 8 genes.
The model file names no subsystems; reactions are grouped by the subsystem or pathway that their identifiers have in BiGG, VMH, KEGG or MetaCyc, so a group may be only a fragment of its pathway.
Identifiers like cdf:CD630_08900 are KEGG genes, often of other species, which seem to stand in for this genome's matching genes.

reaction | equation | compartment | EC | gene rule | PMID
S-adenosylmethioninamine:cadaverine 3-aminopropyltransferase | Cadaverine + S-Adenosylmethioninamine ⇌ Aminopropylcadaverine + H+ + 5-Methylthioadenosine | cytosol | 2.5.1.16 | cdf:CD630_08900 | -
(5-Glutamyl)-peptide:amino-acid 5-glutamyltransferase | R-S-Glutathione + H2O ⇌ R-S-Cysteinylglycine + L-Glutamate | cytosol | 2.3.2.2 | cdf:CD630_15340 | -
Glutathione Gamma-Glutamylaminopeptidase | H2O + GSH ⇌ L-Glutamate + Cys-Gly | cytosol | 2.3.2.2, 3.4.19.13 | cdf:CD630_15340 | -
L-cysteinylglycine dipeptidase | Cys-Gly + H2O ⇌ Glycine + L-Cysteine | cytosol | 3.4.11.1, 3.4.11.2, 3.4.11.23 | cdf:CD630_07080 or cdc:CD196_1162 or fla:SY85_08705 or ise:JBKA6_1364 | -
Cytosol Aminopeptidase | R-S-Cysteinylglycine + H2O ⇌ R-S-Alanine + Glycine | cytosol | 3.4.11.1, 3.4.11.2, 3.4.11.23 | cdf:CD630_07080 or cdc:CD196_1162 or fla:SY85_08705 or ise:JBKA6_1364 | -
Glutathione:L-Amino-Acid 5-Glutamyltransferase | L-Amino acid + GSH ⇌ (5-L-Glutamyl)-L-amino acid + Cys-Gly | cytosol | 2.3.2.2 | cdf:CD630_15340 | -
GLUTATHIONE PEROXIDASE 6 | H2O2 + 2 GSH → 2 H2O + Oxidized glutathione | cytosol | 1.11.1.9 | hyh:D3Y59_01250 | -
Glutathione Reductase (Nadph) | NADPH + H+ + Oxidized glutathione ⇌ NADP + 2 GSH | cytosol | 1.6.4.2, 1.8.1.7 | llm:llmg_2331 | -

Genes: hyh:D3Y59_01250, cdf:CD630_07080, cdc:CD196_1162, fla:SY85_08705, ise:JBKA6_1364, cdf:CD630_08900, llm:llmg_2331, cdf:CD630_15340

Subsystem: Glutathione metabolism